One subsystem of E. coli iJR904 (bioasp/meneco-pp), a genome-scale metabolic model of an organism or community that the file does not name: 11 reactions.
The model file names no subsystems; reactions are grouped by the subsystem or pathway that their identifiers have in BiGG, VMH, KEGG or MetaCyc, so a group may be only a fragment of its pathway.

1. 2-Oxogluterate dehydrogenase, EC 1.2.1.52, 1.2.4.2, 1.8.1.4
   2-Oxoglutarate + CoA + NAD+ => CO2 + Succinyl-CoA + NADH  (cytosol)

2. Succinyl-CoA synthetase (ADP-forming), EC 6.2.1.5
   ATP C10H12N5O13P3 + CoA + Succinate <=> ADP C10H12N5O10P2 + Succinyl-CoA + Phosphate  (cytosol)

3. Fumarate reductase, EC 1.3.99.1
   2-Demethylmenaquinol 8 + Fumarate => Succinate + 2-Demethylmenaquinone 8  (cytosol)

4. Fumarase, EC 4.2.1.2
   Fumarate + H2O <=> mal-L  (cytosol)

5. Malate dehydrogenase, EC 1.1.1.299, 1.1.1.37
   mal-L + NAD+ <=> H+ + Oxaloacetate + NADH  (cytosol)

6. Citrate synthase, EC 2.3.3.1, 2.3.3.16, 2.3.3.3
   Acetyl-CoA + H2O + Oxaloacetate => H+ + Citrate + CoA  (cytosol)

7. Aconitase (half-reaction A, Citrate hydro-lyase), EC 4.2.1.3
   Citrate <=> H2O + acon-C  (cytosol)

8. Citrate lyase, EC 4.1.3.6
   Citrate => Acetate + Oxaloacetate  (cytosol)

9. Malate oxidase, EC 1.1.5.4
   mal-L + O2 <=> Hydrogen peroxide + Oxaloacetate  (cytosol)

10. Malate dehydrogenase (menaquinone 8 as acceptor)
   mal-L + Menaquinone 8 => Menaquinol 8 + Oxaloacetate  (cytosol)

11. Fumarate reductase
   Fumarate + Menaquinol 8 => Succinate + Menaquinone 8  (cytosol)

Subsystem: Citric Acid Cycle